capsaicin biosynthesis in an organism or community that the file does not name
Subsystem of Fischerella-sp-NIES-3754 (paromita98/RECONSTRUCTION-OF-GENOME-SCALE-METABOLIC-MODEL), a genome-scale metabolic model of an organism or community that the file does not name. It holds 33 reactions.

reaction | equation | compartment | EC | gene rule | PMID
Butanoate:CoA ligase (AMP-forming) | ATP + CoA + Butyrate -> PPi + H+ + AMP + Butyryl-CoA | cytosol | 6.2.1.3 | - | -
Palmitate:CoA ligase (AMP-forming) | ATP + CoA + Palmitate -> PPi + H+ + AMP + Palmitoyl-CoA | cytosol | 6.2.1.3 | - | -
FACOAL140(ISO) | ATP + CoA + fa1 -> PPi + AMP + fa1coa | cytosol | 6.2.1.3 | - | -
FACOAL150(anteiso) | ATP + CoA + fa4 -> PPi + AMP + fa4coa | cytosol | 6.2.1.3 | - | -
FACOAL150(ISO) | ATP + CoA + fa3 -> PPi + AMP + fa3coa | cytosol | 6.2.1.3 | - | -
FACOAL160(ISO) | ATP + CoA + fa6 -> PPi + AMP + fa6coa | cytosol | 6.2.1.3 | - | -
FACOAL170(anteiso) | ATP + CoA + fa12 -> PPi + AMP + fa12coa | cytosol | 6.2.1.3 | - | -
FACOAL170(ISO) | ATP + CoA + fa11 -> PPi + AMP + fa11coa | cytosol | 6.2.1.3 | - | -
acyl-coenzyme A ligase | ATP + CoA + Myristic acid -> PPi + H+ + AMP + Myristoyl-CoA | cytosol | 6.2.1.3 | - | -
fatty-acid-CoA ligase (decanoate transport via vectoral Co-A coupling) | ATP [cytosol] + CoA [cytosol] + H+ [extracellular space] + Decanoate [extracellular space] -> PPi [cytosol] + 2 H+ [cytosol] + AMP [cytosol] + Decanoyl-CoA [cytosol] | several | 6.2.1.3 | - | -
fatty-acid-CoA ligase (dodecanoate transport via vectoral Co-A coupling) | ATP [cytosol] + CoA [cytosol] + H+ [extracellular space] + ddca [extracellular space] -> PPi [cytosol] + 2 H+ [cytosol] + AMP [cytosol] + Lauroyl-CoA [cytosol] | several | 6.2.1.3 | - | -
fatty-acid-CoA ligase (tetradecanoate transport via vectoral Co-A coupling) | ATP [cytosol] + CoA [cytosol] + H+ [extracellular space] + Myristic acid [extracellular space] -> PPi [cytosol] + 2 H+ [cytosol] + AMP [cytosol] + Myristoyl-CoA [cytosol] | several | 6.2.1.3 | - | -
fatty-acid-CoA ligase (tetradecenoate transport via vectoral Co-A coupling) | ATP [cytosol] + CoA [cytosol] + H+ [extracellular space] + tetradecenoate [extracellular space] -> PPi [cytosol] + H+ [cytosol] + AMP [cytosol] + Tetradecenoyl-CoA [cytosol] | several | 6.2.1.3 | - | -
fatty-acid-CoA ligase (hexadecanoate transport via vectoral Co-A coupling) | ATP [cytosol] + CoA [cytosol] + H+ [extracellular space] + Palmitate [extracellular space] -> PPi [cytosol] + 2 H+ [cytosol] + AMP [cytosol] + Palmitoyl-CoA [cytosol] | several | 6.2.1.3 | - | -
fatty-acid-CoA ligase (hexadecenoate transport via vectoral Co-A coupling) | ATP [cytosol] + CoA [cytosol] + H+ [extracellular space] + hexadecenoate [extracellular space] -> PPi [cytosol] + H+ [cytosol] + AMP [cytosol] + Hexadecenoyl-CoA [cytosol] | several | 6.2.1.3 | - | -
fatty-acid-CoA ligase (octadecanoate transport via vectoral Co-A coupling) | ATP [cytosol] + CoA [cytosol] + H+ [extracellular space] + ocdca [extracellular space] -> PPi [cytosol] + 2 H+ [cytosol] + AMP [cytosol] + strcoa [cytosol] | several | 6.2.1.3 | - | -
fatty-acid-CoA ligase (octadecenoate transport via vectoral Co-A coupling) | ATP [cytosol] + CoA [cytosol] + H+ [extracellular space] + octadecenoate [extracellular space] -> PPi [cytosol] + H+ [cytosol] + AMP [cytosol] + Octadecenoyl-CoA [cytosol] | several | 6.2.1.3 | - | -
fatty-acid-CoA ligase (hexanoate transport via vectoral Co-A coupling) | ATP [cytosol] + CoA [cytosol] + H+ [extracellular space] + Hexanoate [extracellular space] -> PPi [cytosol] + 2 H+ [cytosol] + AMP [cytosol] + Hexanoyl-CoA [cytosol] | several | 6.2.1.3 | - | -
fatty-acid-CoA ligase (octanoate transport via vectoral Co-A coupling) | ATP [cytosol] + CoA [cytosol] + H+ [extracellular space] + octanoate [extracellular space] -> PPi [cytosol] + 2 H+ [cytosol] + AMP [cytosol] + Octanoyl-CoA [cytosol] | several | 6.2.1.3 | - | -
octanoyl-CoA ligase | ATP + CoA + octanoate -> PPi + H+ + AMP + Octanoyl-CoA | cytosol | 6.2.1.3 | - | -
fatty-acid--CoA ligase (octadecynoate) | ATP + CoA + octadecynoate -> PPi + AMP + Octadecynoyl-CoA | cytosol | 6.2.1.3 | - | -
acyl-coenzyme A ligase | ATP + CoA + ocdca -> PPi + H+ + AMP + strcoa | cytosol | 6.2.1.3 | - | -
acyl-coenzyme A ligase | ATP + CoA + ddca -> PPi + H+ + AMP + Lauroyl-CoA | cytosol | 6.2.1.3 | - | -
fatty-acid--CoA ligase (decanoate), peroxisomal | ATP + CoA + Decanoate -> PPi + H+ + AMP + Decanoyl-CoA | cytosol | 6.2.1.3 | - | -
fatty-acid--CoA ligase (Iso-C16:1) | ATP + CoA + Fatty acid (Iso-C16:1) <-> PPi + H+ + AMP + Iso-C16:1 CoA | cytosol | 6.2.1.3 | - | -
fatty-acid--CoA ligase (anteiso-C17:1) | ATP + CoA + Fatty acid (Anteiso-C17:1) <-> PPi + H+ + AMP + Anteiso-C17:1 CoA | cytosol | 6.2.1.3 | - | -
fatty-acid--CoA ligase (Iso-C17:1) | ATP + CoA + Fatty acid (Iso-C17:1) <-> PPi + H+ + AMP + Iso-C17:1 CoA | cytosol | 6.2.1.3 | - | -
fatty-acid--CoA ligase (Iso-C14:0) | ATP + CoA + fa1 -> PPi + AMP + Iso-C14:0 CoA | cytosol | 6.2.1.3 | - | -
fatty-acid--CoA ligase (anteiso-C15:0) | ATP + CoA + fa4 -> PPi + AMP + Anteiso-C15:0 CoA | cytosol | 6.2.1.3 | - | -
fatty-acid--CoA ligase (Iso-C15:0) | ATP + CoA + fa3 -> PPi + AMP + Iso-C15:0 CoA | cytosol | 6.2.1.3 | - | -
fatty-acid--CoA ligase (Iso-C16:0) | ATP + CoA + fa6 -> PPi + AMP + Iso-C16:0 CoA | cytosol | 6.2.1.3 | - | -
fatty-acid--CoA ligase (Iso-C17:0) | ATP + CoA + fa11 -> PPi + AMP + Iso-C17:0 CoA | cytosol | 6.2.1.3 | - | -
acyl coa transferase (c18:1(c9)) | ATP + CoA + Oleate -> PPi + H+ + AMP + cis-octadec-9-enoyl-coa | cytosol | 6.2.1.3 | - | -